Pyruvate metabolism in Clostridium pasteurianum DSM 525 = ATCC 6013
Subsystem of KBase model GCF_000807255.1, a genome-scale metabolic model of Clostridium pasteurianum DSM 525 = ATCC 6013. It holds 10 reactions and 15 genes.
The model file names no subsystems; reactions are grouped by the subsystem or pathway that their identifiers have in BiGG, VMH, KEGG or MetaCyc, so a group may be only a fragment of its pathway.

1. (S)-lactaldehyde:NAD+ oxidoreductase (rxn01053_c0), EC 1.2.1.-, 1.2.1.21, 1.2.1.22
   H2O + NAD + L-Lactaldehyde <=> NADH + 2 H+ + L-Lactate  (cytosol)
   Genes: CLPA_RS11560
   KEGG R01446

2. (S)-Lactate:ferricytochrome-c 2-oxidoreductase (rxn00145_c0), EC 1.1.2.3
   2 Cytochrome c3+ + L-Lactate <=> Pyruvate + 2 H+ + 2 Cytochrome c2+  (cytosol)
   Genes: CLPA_RS08505 and CLPA_RS13420
   KEGG R00196

3. (R)-Lactate:ferricytochrome-c 2-oxidoreductase (rxn00146_c0), EC 1.1.2.4
   2 Cytochrome c3+ + D-Lactate <=> Pyruvate + 2 H+ + 2 Cytochrome c2+  (cytosol)
   Genes: CLPA_RS06645
   KEGG R00197

4. (R)-Lactate:NAD+ oxidoreductase (rxn00500_c0), EC 1.1.1.28
   NAD + D-Lactate <=> NADH + Pyruvate + H+  (cytosol)
   Genes: CLPA_RS06645
   KEGG R00704

5. ATP:pyruvate,phosphate phosphotransferase (rxn00151_c0), EC 2.7.9.1
   ATP + Phosphate + Pyruvate <=> PPi + AMP + Phosphoenolpyruvate + 2 H+  (cytosol)
   Genes: CLPA_RS11145
   KEGG R00206

6. (S)-malate:NAD+ oxidoreductase (decarboxylating) (rxn00159_c0), EC 1.1.1.38, 1.1.1.39
   NAD + L-Malate <=> NADH + CO2 + Pyruvate  (cytosol)
   Genes: CLPA_RS12195
   KEGG R00214

7. Acetyl-CoA:formate C-acetyltransferase (rxn00157_c0), EC 2.3.1.54
   Acetyl-CoA + Formate <=> CoA + Pyruvate  (cytosol)
   Genes: (CLPA_RS00450 and CLPA_RS03915 and CLPA_RS03940) or (CLPA_RS03920 and CLPA_RS03945 and CLPA_RS00455)
   KEGG R00212

8. Acetyl phosphate phosphohydrolase (rxn00227_c0), EC 3.6.1.7
   H2O + Acetylphosphate => Phosphate + Acetate + H+  (cytosol)
   Genes: CLPA_RS10675
   KEGG R00317

9. (R)-S-Lactoylglutathione hydrolase (rxn01274_c0), EC 3.1.2.6
   H2O + (R)-S-Lactoylglutathione => GSH + H+ + D-Lactate  (cytosol)
   Genes: CLPA_RS10780
   KEGG R01736

10. (R)-S-Lactoylglutathione methylglyoxal-lyase (isomerizing) (rxn01834_c0), EC 4.4.1.5
   (R)-S-Lactoylglutathione <=> GSH + 2-Oxopropanal  (cytosol)
   Genes: CLPA_RS12900
   KEGG R02530

Genes: CLPA_RS06645, CLPA_RS08505, CLPA_RS13420, CLPA_RS11560, CLPA_RS11145, CLPA_RS12195, CLPA_RS10675, CLPA_RS10780, CLPA_RS00450, CLPA_RS03915, CLPA_RS03940, CLPA_RS03920, CLPA_RS03945, CLPA_RS00455, CLPA_RS12900